Fatty Acid Degradation in an organism or community that the file does not name
Subsystem of SRR9205772.asm1 (Gibbons-Lab/2021_microbiome_course_data), a genome-scale metabolic model of an organism or community that the file does not name. It holds 6 reactions and 7 genes.
The model file names no subsystems; reactions are grouped by the subsystem or pathway that their identifiers have in BiGG, VMH, KEGG or MetaCyc, so a group may be only a fragment of its pathway.

1. Acyl-CoA dehydrogenase (butanoyl-CoA) (ACOAD1), EC 1.3.1.44, 1.3.1.9, 1.3.99.2
   Crotonoyl-CoA + H+ + NADH => Butanoyl-CoA + NAD+  (cytosol)
   Genes: k141_123_18

2. Acyl-CoA dehydrogenase (hexanoyl-CoA) (ACOAD2), EC 1.3.1.44
   H+ + Trans-Hex-2-enoyl-CoA + NADH <=> Hexanoyl-CoA (n-C6:0CoA) + NAD+  (cytosol)
   Genes: k141_123_18

3. Acyl-CoA dehydrogenase (octanoyl-CoA) (ACOAD3), EC 1.3.99.3
   NAD+ + Octanoyl-CoA (n-C8:0CoA) <=> H+ + NADH + Trans-Oct-2-enoyl-CoA  (cytosol)
   Genes: k141_123_18

4. Fatty acid  CoA ligase  tetradecanoate (FACOAL140)
   ATP + CoA + Tetradecanoate (n-C14:0) => AMP + Diphosphate + Tetradecanoyl-CoA (n-C14:0CoA)  (cytosol)
   Genes: k141_122_125 or k141_22_12 or k141_22_59 or k141_23_9 or k141_88_88

5. Acyl-CoA dehydrogenase (tetradecanoyl-CoA) (ACOAD6), EC 1.3.99.3
   NAD+ + Tetradecanoyl-CoA (n-C14:0CoA) <=> H+ + NADH + Trans-Tetradec-2-enoyl-CoA  (cytosol)
   Genes: k141_123_18

6. HBCH
   (S)-3-Hydroxybutanoyl-CoA + 4 H+ => Crotonyl-CoA + H2O  (cytosol)
   Genes: k141_124_214